A KEGG organism pathway
Organism: Streptomyces sp. CLI2509 (Prokaryotes > Bacteria > Actinomycetota > Streptomyces)
Projected from a reference pathway through KEGG orthologs, so not all of it need apply to this organism.
Only part of this genome's gene assignments is listed here.

[Reactions]
  beta-Alanine <=> 3-Oxopropanoate. beta-Alanine + 2-Oxoglutarate <=> 3-Oxopropanoate + L-Glutamate (R00908, EC 2.6.1.19). Catalysed by 4-aminobutyrate aminotransferase / (S)-3-amino-2-methylpropionate transaminase / 5-aminovalerate transaminase: CAC01_07370.

This pathway is beta-Alanine metabolism - Streptomyces sp. CLI2509.
KEGG pathway stcl00410
Class: Metabolism > Metabolism of other amino acids
